SRR9275519.asm1 (Gibbons-Lab/2021_microbiome_course_data): Valine, leucine and isoleucine degradation
Organism: an organism or community that the file does not name
5 reactions and 3 genes.
The model file names no subsystems; reactions are grouped by the subsystem or pathway that their identifiers have in BiGG, VMH, KEGG or MetaCyc, so a group may be only a fragment of its pathway.

- 3-Methylbut-2-enoyl-CoA + ATP + Bicarbonate => 3-Methylglutaconyl-CoA + ADP + H+ + Phosphate in the cytosol. Methylcrotonoyl-CoA carboxylase (EC 6.4.1.4), encoded by k141_25_97 and k141_45_274.
- 3-Methylglutaconyl-CoA + H2O <=> Hydroxymethylglutaryl CoA in the cytosol. Methylglutaconyl-CoA hydratase (EC 4.2.1.18), no gene assigned.
- 4-Methyl-2-oxopentanoate + CoA + NAD+ <=> CO2 + Isovaleryl-CoA + NADH in the cytosol. 2-oxoisovalerate dehydrogenase (acylating; 4-methyl-2-oxopentaoate) (EC 1.2.1.25), encoded by k141_31_221.
- 3-Methyl-2-oxobutanoate + CoA + NAD+ => CO2 + Isobutyryl-CoA + NADH in the cytosol. 2-oxoisovalerate dehydrogenase (acylating; 3-methyl-2-oxobutanoate) (EC 1.2.1.25), encoded by k141_31_221.
- (S)-3-Methyl-2-oxopentanoate + CoA + NAD+ => 2-Methylbutanoyl-CoA + CO2 + NADH in the cytosol. 2-oxoisovalerate dehydrogenase (acylating; 3-methyl-2-oxopentanoate) (EC 1.2.1.25), encoded by k141_31_221.